AGORA2 Salmonella enterica subsp enterica serovar Heidelberg str 41566: Propanoate metabolism
Organism: Salmonella enterica subsp enterica serovar Heidelberg str 41566
16 reactions and 37 genes.

1. S Propane 1 2 diol dehydratase, EC 4.2.1.28
   (S)-propane-1,2-diol -> H2O + Propanal  (cytosol)
   Genes: (WP_001256899.1 or SEEH1566_RS28970) or (WP_001090597.1 or SEEH1566_RS28980) or (SEEH1566_RS28975 or WP_000405051.1)

2. 2-Hydroxybutyrate:NAD+ Oxidoreductase, EC 1.1.1.27
   2-Hydroxybutyrate + NAD+ <-> 2-Oxobutanoate + H+ + NADH  (cytosol)
   Genes: SEEH1566_RS34390

3. 2-Oxobutanoate formate lyase, EC 2.3.1.54
   2-Oxobutanoate + CoA -> Formate + Propanoyl-CoA  (cytosol)
   Genes: (SEEH1566_RS27360 or SEEH1566_RS37530 or SEEH1566_RS29310) or SEEH1566_RS27360

4. 2-Methylcitrate Synthase, EC 2.3.3.5
   H2O + Oxaloacetate + Propanoyl-CoA -> 2-methylcitrate(3-) + CoA + H+  (cytosol)
   Genes: (SEEH1566_RS44335 or WP_000132748.1) or SEEH1566_RS30200

5. 2-methylcitrate dehydratase, EC 4.2.1.79
   2-methylcitrate(3-) -> (Z)-but-2-ene-1,2,3-tricarboxylate + H2O  (cytosol)
   Genes: SEEH1566_RS44340 or WP_001272698.1

6. 2-methylisocitrate dehydratase, EC 4.2.1.99
   (Z)-but-2-ene-1,2,3-tricarboxylate + H2O -> (2S,3R)-3-hydroxybutane-1,2,3-tricarboxylate  (cytosol)

7. methylisocitrate lyase, EC 4.1.3.30
   (2S,3R)-3-hydroxybutane-1,2,3-tricarboxylate <-> Pyruvate + Succinate  (cytosol)
   Genes: SEEH1566_RS44330 or WP_000052218.1

8. Malonyl CoA pyruvate carboxytransferase
   Malonyl-CoA + Pyruvate <-> Acetyl-CoA + Oxaloacetate  (cytosol)
   Genes: SEEH1566_RS44720

9. S 2 Methyl 3 oxopropanoyl CoA pyruvate carboxyltransferase
   (S)-methylmalonyl-CoA(5-) + Pyruvate <-> Oxaloacetate + Propanoyl-CoA  (cytosol)
   Genes: SEEH1566_RS44720

10. Phosphate acetyltransferase, EC 2.3.1.8
   phosphate + Propanoyl-CoA -> CoA + Propanoyl phosphate  (cytosol)
   Genes: WP_000582915.1 or SEEH1566_RS47855 or WP_000086692.1

11. Propionate kinase, EC 2.7.2.1
   ADP + Propanoyl phosphate <-> ATP + Propionate  (cytosol)
   Genes: (WP_000095689.1 or SEEH1566_RS27365 or SEEH1566_RS47850) or (WP_000120647.1 or WP_001001855.1 or SEEH1566_RS27365) or SEEH1566_RS41765 or (SEEH1566_RS27365 or WP_001001855.1 or WP_000120647.1)

12. Acetate Coenzyme A Ligase (ADP-Forming), EC 6.2.1.13
   ATP + CoA + Propionate -> ADP + phosphate + Propanoyl-CoA  (cytosol)
   Genes: (WP_000010202.1 or SEEH1566_RS44345) and (WP_000083877.1 or SEEH1566_RS45515)

13. Acetyl Coenzyme A Synthase (Propionate), EC 6.2.1.17
   ATP + CoA + Propionate -> AMP + Propanoyl-CoA + Diphosphate  (cytosol)
   Genes: SEEH1566_RS44345 or WP_000010202.1

14. 3-Hydroxypropionate Dehydrogenase, EC 1.1.1.59
   3-hydroxypropionate + NAD+ <-> H+ + 3-oxopropanoate + NADH  (cytosol)
   Genes: SEEH1566_RS38750

15. 3-Oxopropanoate:NADP+ oxidoreductase (decarboxylating, CoA-acetylating)
   CoA + 3-oxopropanoate + NADP+ <-> H+ + Malonyl-CoA + NADPH  (cytosol)
   Genes: WP_001289138.1 or SEEH1566_RS33630 or WP_000799940.1

16. Acetoacetyl Coenzyme A:Acetate Coa-Transferase, EC 6.2.1.16
   Acetoacetate + ATP + CoA -> Acetoacetyl-CoA + AMP + Diphosphate  (cytosol)
   Genes: (SEEH1566_RS35615 or WP_000758418.1) and unknown gene

Genes: WP_001256899.1, SEEH1566_RS28970, WP_001090597.1, SEEH1566_RS28980, SEEH1566_RS28975, WP_000405051.1, SEEH1566_RS34390, SEEH1566_RS38750, SEEH1566_RS35615, WP_000758418.1, WP_000010202.1, SEEH1566_RS44345, WP_000083877.1, SEEH1566_RS45515, SEEH1566_RS44720, SEEH1566_RS44340, WP_001272698.1, SEEH1566_RS44330, WP_000052218.1, SEEH1566_RS44335, WP_000132748.1, SEEH1566_RS30200, WP_001289138.1, SEEH1566_RS33630, WP_000799940.1, SEEH1566_RS27360, SEEH1566_RS37530, SEEH1566_RS29310, WP_000095689.1, SEEH1566_RS27365, SEEH1566_RS47850, WP_000120647.1, WP_001001855.1, SEEH1566_RS41765, WP_000582915.1, SEEH1566_RS47855, WP_000086692.1